androstenedione degradation in an organism or community that the file does not name
Subsystem of filtered-Reactions.tbl (DriesClose/Validation-PaRMMoSaHN), a genome-scale metabolic model of an organism or community that the file does not name. It holds 38 reactions and 3 genes.

- CoA + 3-Oxoadipyl-CoA → Acetyl-CoA + Succinyl-CoA in the cytosol. Succinyl-CoA:acetyl-CoA C-acyltransferase (EC 2.3.1.9, 2.3.1.16), encoded by HFBJIN_02335 or HFBJIN_18645.
- Acetyl-CoA + Propionyl-CoA ⇌ CoA + 2-Methylacetoacetyl-CoA in the cytosol. acetyl-CoA:propanoyl-CoA 2-C-acetyltransferase (EC 2.3.1.9, 2.3.1.16), encoded by HFBJIN_02335 or HFBJIN_18645.
- Acetyl-CoA + Butyryl-CoA ⇌ CoA + 3-Oxohexanoyl-CoA in the cytosol. butanoyl-CoA:acetyl-CoA C-butanoyltransferase (EC 2.3.1.9, 2.3.1.16), encoded by HFBJIN_02335 or HFBJIN_18645.
- NAD + (S)-Hydroxyhexanoyl-CoA ⇌ H+ + NADH + 3-Oxohexanoyl-CoA in the cytosol. (S)-Hydroxyhexanoyl-CoA:NAD+ oxidoreductase (EC 1.1.1.35), encoded by HFBJIN_01740.
- Acetyl-CoA + Octanoyl-CoA ⇌ CoA + 3-Oxodecanoyl-CoA in the cytosol. Octanoyl-CoA:acetyl-CoA C-acyltransferase (EC 2.3.1.9, 2.3.1.16), encoded by HFBJIN_02335 or HFBJIN_18645.
- NAD + (S)-Hydroxydecanoyl-CoA ⇌ H+ + NADH + 3-Oxodecanoyl-CoA in the cytosol. (S)-Hydroxydecanoyl-CoA:NAD+ oxidoreductase (EC 1.1.1.35), encoded by HFBJIN_01740.
- Acetyl-CoA + Myristoyl-CoA ⇌ CoA + 3-Oxopalmitoyl-CoA in the cytosol. myristoyl-CoA:acetylCoA C-myristoyltransferase (EC 2.3.1.9, 2.3.1.16), encoded by HFBJIN_02335 or HFBJIN_18645.
- NAD + (S)-3-Hydroxyhexadecanoyl-CoA ⇌ H+ + NADH + 3-Oxopalmitoyl-CoA in the cytosol. (S)-3-Hydroxyhexadecanoyl-CoA:NAD+ oxidoreductase (EC 1.1.1.35), encoded by HFBJIN_01740.
- Acetyl-CoA + Decanoyl-CoA ⇌ CoA + 3-Oxododecanoyl-CoA in the cytosol. Decanoyl-CoA:acetyl-CoA C-acyltransferase (EC 2.3.1.9, 2.3.1.16), encoded by HFBJIN_02335 or HFBJIN_18645.
- NAD + (S)-3-Hydroxydodecanoyl-CoA ⇌ H+ + NADH + 3-Oxododecanoyl-CoA in the cytosol. (S)-3-Hydroxydodecanoyl-CoA:NAD+ oxidoreductase (EC 1.1.1.35), encoded by HFBJIN_01740.
- Acetyl-CoA + Hexanoyl-CoA ⇌ CoA + 3-Oxooctanoyl-CoA in the cytosol. Hexanoyl-CoA:acetyl-CoA C-acyltransferase (EC 2.3.1.9, 2.3.1.16), encoded by HFBJIN_02335 or HFBJIN_18645.
- NAD + (S)-Hydroxyoctanoyl-CoA ⇌ H+ + NADH + 3-Oxooctanoyl-CoA in the cytosol. (S)-Hydroxyoctanoyl-CoA:NAD+ oxidoreductase (EC 1.1.1.35), encoded by HFBJIN_01740.
- CoA + Benzoyl acetyl-CoA ⇌ H+ + Acetyl-CoA + Benzoyl-CoA in the cytosol. rxn03796 (EC 2.3.1.9, 2.3.1.16), encoded by HFBJIN_02335 or HFBJIN_18645.
- Acetyl-CoA + Acyl-CoA ⇌ CoA + 3-Oxoacyl-CoA in the cytosol. Acyl-CoA:acetyl-CoA C-acyltransferase (EC 2.3.1.9, 2.3.1.16), encoded by HFBJIN_02335 or HFBJIN_18645.
- NAD + (S)-3-Hydroxyacyl-CoA ⇌ H+ + NADH + 3-Oxoacyl-CoA in the cytosol. (3S)-3-Hydroxyacyl-CoA:NAD+ oxidoreductase (EC 1.1.1.35), encoded by HFBJIN_01740.
- Acetyl-CoA + Lauroyl-CoA ⇌ CoA + 3-Oxotetradecanoyl-CoA in the cytosol. Lauroyl-CoA:acetyl-CoA C-acyltransferase (EC 2.3.1.9, 2.3.1.16), encoded by HFBJIN_02335 or HFBJIN_18645.
- H+ + NADH + 3-Oxotetradecanoyl-CoA → NAD + (S)-3-Hydroxytetradecanoyl-CoA in the cytosol. (S)-3-Hydroxytetradecanoyl-CoA:NAD+ oxidoreductase (EC 1.1.1.35), encoded by HFBJIN_01740.
- Acetyl-CoA + OPC6-CoA ⇌ CoA + 3-Oxo-OPC8-CoA in the cytosol. rxn07681 (EC 2.3.1.9, 2.3.1.16), encoded by HFBJIN_02335 or HFBJIN_18645.
- NAD + 3-Hydroxy-OPC8-CoA ⇌ H+ + NADH + 3-Oxo-OPC8-CoA in the cytosol. rxn07680 (EC 1.1.1.35), encoded by HFBJIN_01740.
- Acetyl-CoA + OPC4-CoA ⇌ CoA + 3-Oxo-OPC6-CoA in the cytosol. rxn07685 (EC 2.3.1.9, 2.3.1.16), encoded by HFBJIN_02335 or HFBJIN_18645.
- NAD + 3-Hydroxy-OPC6-CoA ⇌ H+ + NADH + 3-Oxo-OPC6-CoA in the cytosol. rxn07684 (EC 1.1.1.35), encoded by HFBJIN_01740.
- Acetyl-CoA + (+)-7-Isojasmonic acid CoA ⇌ CoA + 3-Oxo-OPC4-CoA in the cytosol. rxn07689 (EC 2.3.1.9, 2.3.1.16), encoded by HFBJIN_02335 or HFBJIN_18645.
- NAD + 3-Hydroxy-OPC4-CoA ⇌ H+ + NADH + 3-Oxo-OPC4-CoA in the cytosol. rxn07688 (EC 1.1.1.35), encoded by HFBJIN_01740.
- Acetyl-CoA + (4Z,7Z,10Z,13Z,16Z,19Z)-Docosahexaenoyl-CoA ⇌ CoA + (6Z,9Z,12Z,15Z,18Z,21Z)-3-Oxotetracosahexa-6,9,12,15,18,21-enoyl-CoA in the cytosol. rxn07727 (EC 2.3.1.9, 2.3.1.16), encoded by HFBJIN_02335 or HFBJIN_18645.
- Acetyl-CoA + (4Z,7Z,10Z,13Z,16Z)-Docosapentaenoyl-CoA ⇌ CoA + (6Z,9Z,12Z,15Z,18Z)-3-Oxotetracosapenta-6,9,12,15,18-enoyl-CoA in the cytosol. rxn07743 (EC 2.3.1.9, 2.3.1.16), encoded by HFBJIN_02335 or HFBJIN_18645.
- CoA + 7-Methyl-3-oxo-6-octenoyl-CoA ⇌ Acetyl-CoA + 5-Methylhex-4-enoyl-CoA in the cytosol. 7-methyl-3-oxo-6-octenoyl-CoA:acetyl-CoA C-acyltransferase (EC 2.3.1.9, 2.3.1.16), encoded by HFBJIN_02335 or HFBJIN_18645.
- CoA + 5-Methyl-3-oxo-4-hexenoyl-CoA ⇌ H+ + Acetyl-CoA + Dimethylacryloyl-CoA in the cytosol. 3-methylcrotonyl-CoA:acetyl-CoA C-acyltransferase (EC 2.3.1.9, 2.3.1.16), encoded by HFBJIN_02335 or HFBJIN_18645.
- NAD + (S)-3-Hydroxybutyryl-CoA ⇌ H+ + NADH + Acetoacetyl-CoA in the cytosol. (S)-3-Hydroxybutanoyl-CoA:NAD+ oxidoreductase (EC 1.1.1.35), encoded by HFBJIN_01740.
- NAD + 3alpha,7alpha,24-Trihydroxy-5beta-cholestanoyl-CoA ⇌ H+ + NADH + 3alpha,7alpha-Dihydroxy-5beta-24-oxocholestanoyl-CoA in the cytosol. 3alpha,7alpha,24-trihydroxy-5beta-cholestanoyl-CoA:NAD+ oxidoreductase (EC 1.1.1.35), encoded by HFBJIN_01740.
- CoA + 3alpha,7alpha-Dihydroxy-5beta-24-oxocholestanoyl-CoA → Propionyl-CoA + Chenodeoxyglycocholoyl-CoA in the cytosol. acetyl-CoA C-acyltransferase, putative / 3-ketoacyl-CoA thiolase, putative (EC 2.3.1.9, 2.3.1.16), encoded by HFBJIN_02335 or HFBJIN_18645.
- NAD + 3alpha,7alpha,12alpha,24-Tetrahydroxy-5beta-cholestanoyl-CoA ⇌ H+ + NADH + 3alpha,7alpha,12alpha-Trihydroxy-5beta-24-oxocholestanoyl-CoA in the cytosol. 3alpha,7alpha,12alpha,24-tetrahydroxy-5beta-cholestanoyl-CoA:NAD+ oxidoreductase (EC 1.1.1.35), encoded by HFBJIN_01740.
- NAD + (24R,25R)-3alpha,7alpha,12alpha,24-Tetrahydroxy-5beta-cholestan-26- oyl-CoA ⇌ H+ + NADH + 3alpha,7alpha,12alpha-Trihydroxy-5beta-24-oxocholestanoyl-CoA in the cytosol. 3alpha,7alpha,12alpha,24-tetrahydroxy-5beta-cholestanoyl-CoA:NAD+ oxidoreductase (EC 1.1.1.35), encoded by HFBJIN_01740.
- NAD + (Hydroxymethylphenyl)succinyl-CoA ⇌ H+ + NADH + Benzoylsuccinyl-CoA in the cytosol. (3S)-3-Hydroxyacyl-CoA:NAD+ oxidoreductase (EC 1.1.1.35), encoded by HFBJIN_01740.
- H+ + NADH + 3-Oxoadipyl-CoA → NAD + (3S)-3-Hydroxyadipyl-CoA in the cytosol. (S)-3-hydroxyacyl-CoA:NAD+ oxidoreductase (EC 1.1.1.35), encoded by HFBJIN_01740.
- NAD + 3-Hydroxy-5-methylhex-4-enoyl-CoA ⇌ H+ + NADH + 5-Methyl-3-oxo-4-hexenoyl-CoA in the cytosol. 3-hydroxy-5-methylhex-4-enoyl-CoA:NAD+ oxidoreductase (EC 1.1.1.35), encoded by HFBJIN_01740.
- NAD + (S)-3-Hydroxyoctadecanoyl-CoA → H+ + NADH + 3-Oxostearoyl-CoA in the cytosol. 3-hydroxyacyl-CoA dehydrogenase (3-oxooctadecanoyl-CoA) (EC 1.1.1.35), encoded by HFBJIN_01740.
- CoA + 3-Oxostearoyl-CoA → H+ + Acetyl-CoA + Palmitoyl-CoA in the cytosol. 3-ketoacyl-CoA thiolase (EC 2.3.1.9, 2.3.1.16), encoded by HFBJIN_02335 or HFBJIN_18645.
- NAD + (2R)-3-hydroxy-2-methylpropanoate ⇌ H+ + NADH + (2S)-2-methyl-3-oxopropanoate in the cytosol. 3-Hydroxy-2-methylpropanoate:NAD+ oxidoreductase (EC 1.1.1.35), encoded by HFBJIN_01740.